Vitamin D metabolism in Homo sapiens
Subsystem of blankName (saracardoso/Metabolic_Models), a genome-scale metabolic model of Homo sapiens. It holds 28 reactions and 10 genes.

1. MAR02117, EC 1.14.13.-
   H+ + NADPH + O2 + vitamin D3 => calcidiol + H2O + NADP+  (mitochondria)
   Genes: CYP2E1 or CYP27A1
   Evidence: PMID 7937829
   KEGG R03611 Closed in the default model.

2. MAR02138, EC 1.14.13.126
   calcidiol + H+ + NADPH + O2 => (24R)-24,25-dihydroxycalciol + H2O + NADP+  (mitochondria)
   Genes: CYP24A1
   Evidence: PMID 12466393, 12485911

3. MAR02140, EC 1.14.13.126
   (24R)-24,25-dihydroxycalciol + H+ + NADH + O2 => calcitetrol + H2O + NAD+  (mitochondria)
   Genes: CYP24A1 Closed in the default model.

4. MAR02143, EC 1.14.13.-
   calcitetrol + H+ + NADPH + O2 => 24-oxo-1alpha,25-dihydroxyvitamin D3 + 2 H2O + NADP+  (mitochondria)
   Genes: COQ6 or CYP2E1 or CYP4V2

5. MAR02145, EC 1.14.13.-
   24-oxo-1alpha,25-dihydroxyvitamin D3 + H+ + NADPH + O2 => 24-oxo-1alpha,23,25-trihydroxyvitamin D3 + H2O + NADP+  (mitochondria)
   Genes: COQ6 or CYP2E1 or CYP4V2
   Evidence: PMID 11012668
   MetaNetX MNXR103763

6. MAR08006
   (24R)-24,25-dihydroxycalciol + H+ + NADPH + O2 => calcitetrol + H2O + NADP+  (mitochondria) Closed in the default model.

7. RE1309M (MAR02767), EC 3.4.24.16
   (24R)-24,25-dihydroxycalciol + H+ + NADH + O2 => 23S,25,26-trihydroxyvitamin D3 + H2O + NAD+  (mitochondria)
   Genes: CYP24A1
   Evidence: PMID 11012668
   MetaNetX MNXR103507

8. MAR02134, EC 1.14.13.-
   23S,25,26-trihydroxyvitamin D3 + O2 => 25-hydroxyvitamin D3-26,23-lactol + H2O2  (mitochondria)
   Genes: COQ6 or CYP2E1 or CYP4V2
   Evidence: PMID 11012668
   MetaNetX MNXR103508

9. MAR02136, EC 1.14.13.-
   25-hydroxyvitamin D3-26,23-lactol + O2 => 25-hydroxyvitamin D3-26,23-lactone + H2O2  (mitochondria)
   Genes: COQ6 or CYP2E1 or CYP4V2
   Evidence: PMID 11012668
   MetaNetX MNXR103509

10. MAR08008
   calcidiol + H+ + NADPH + O2 => calcitriol + H2O + NADP+  (mitochondria)
   Genes: LRP2 and CUBN and CYP27B1 and GC
   KEGG R03610; MetaNetX MNXR94738 Closed in the default model.

11. MAR02130, EC 1.14.13.-
   23s,25-dihydroxyvitamin D3 + H2O + NADP+ => calcidiol + H+ + NADPH + O2  (mitochondria)
   Genes: COQ6 or CYP2E1 or CYP4V2
   Evidence: PMID 11012668
   MetaNetX MNXR103505 Closed in the default model.

12. MAR02132, EC 1.14.13.-
   23s,25-dihydroxyvitamin D3 + H+ + NADH + O2 => 23S,25,26-trihydroxyvitamin D3 + H2O + NAD+  (mitochondria)
   Genes: COQ6 or CYP2E1 or CYP4V2
   Evidence: PMID 11012668
   MetaNetX MNXR103507 Closed in the default model.

13. MAR07996, EC 1.14.13.15
   H+ + NADPH + O2 + vitamin D2 => 25-hydroxyvitamin D2 + H2O + NADP+  (mitochondria)
   Genes: CYP27A1
   MetaNetX MNXR105200

14. MAR07999, EC 1.14.13.126
   25-hydroxyvitamin D2 + H+ + NADPH + O2 => 24R,25-dihyoxyvitamin D2 + H2O + NADP+  (mitochondria)
   Genes: CYP24A1

15. MAR08004
   25-hydroxyvitamin D2 + H+ + NADPH + O2 => 1-alpha,25-dihydroxyvitamin D2 + H2O + NADP+  (mitochondria)
   Genes: LRP2 and CUBN and CYP27B1 and GC
   MetaNetX MNXR94740 Closed in the default model.

16. MAR08011
   previtamin D3 => provitamin D3  (cytosol)
   MetaNetX MNXR103353 Closed in the default model.

17. MAR02114
   provitamin D3 => vitamin D3  (cytosol)
   KEGG R03311; MetaNetX MNXR125322

18. MAR02115, EC 1.14.13.159
   H+ + NADPH + O2 + vitamin D3 => calcidiol + H2O + NADP+  (cytosol)
   Genes: CYP2R1
   Evidence: PMID 15465040, 7937829
   KEGG R03611; MetaNetX MNXR96979 Closed in the default model.

19. MAR02118, EC 1.14.13.13
   calcidiol + H+ + NADPH + O2 => calcitriol + H2O + NADP+  (cytosol)
   Genes: LRP2 and CUBN and CYP27B1 and GC
   Evidence: PMID 11856765, 12855575
   KEGG R03610; MetaNetX MNXR124828 Closed in the default model.

20. MAR02129, EC 1.14.13.-
   calcidiol + H+ + NADPH + O2 => 23s,25-dihydroxyvitamin D3 + H2O + NADP+  (cytosol)
   Genes: COQ6 or CYP2E1 or CYP4V2
   Evidence: PMID 11012668
   MetaNetX MNXR103505

21. MAR02131, EC 1.14.13.-
   23s,25-dihydroxyvitamin D3 + H+ + NADH + O2 => 23S,25,26-trihydroxyvitamin D3 + H2O + NAD+  (cytosol)
   Genes: COQ6 or CYP2E1 or CYP4V2
   Evidence: PMID 11012668
   MetaNetX MNXR103506

22. MAR02133, EC 1.14.13.-
   23S,25,26-trihydroxyvitamin D3 + O2 => 25-hydroxyvitamin D3-26,23-lactol + H2O2  (cytosol)
   Genes: COQ6 or CYP2E1 or CYP4V2
   Evidence: PMID 11012668
   MetaNetX MNXR103508

23. MAR02135, EC 1.14.13.-
   25-hydroxyvitamin D3-26,23-lactol + O2 => 25-hydroxyvitamin D3-26,23-lactone + H2O2  (cytosol)
   Genes: COQ6 or CYP2E1 or CYP4V2
   Evidence: PMID 11012668
   MetaNetX MNXR103509

24. MAR02137, EC 1.14.13.126
   calcidiol + H+ + NADPH + O2 => (24R)-24,25-dihydroxycalciol + H2O + NADP+  (cytosol)
   Genes: CYP24A1
   Evidence: PMID 12466393, 12485911
   MetaNetX MNXR94736

25. MAR02139, EC 1.14.13.126
   (24R)-24,25-dihydroxycalciol + H+ + NADH + O2 => calcitetrol + H2O + NAD+  (cytosol)
   Genes: CYP24A1

26. MAR02142, EC 1.14.13.-
   calcitetrol + H+ + NADPH + O2 => 24-oxo-1alpha,25-dihydroxyvitamin D3 + 2 H2O + NADP+  (cytosol)
   Genes: COQ6 or CYP2E1 or CYP4V2

27. MAR02144, EC 1.14.13.-
   24-oxo-1alpha,25-dihydroxyvitamin D3 + H+ + NADPH + O2 => 24-oxo-1alpha,23,25-trihydroxyvitamin D3 + H2O + NADP+  (cytosol)
   Genes: COQ6 or CYP2E1 or CYP4V2
   Evidence: PMID 11012668
   MetaNetX MNXR103763

28. MAR08014
   previtamin D3 => vitamin D3  (cytosol)
   MetaNetX MNXR105197 Closed in the default model.